Squalene and cholesterol synthesis in Escherichia coli 2845650
Subsystem of AGORA2 Escherichia coli 2845650, a genome-scale metabolic model of Escherichia coli 2845650, version 2.01. It holds 4 reactions and 7 genes.

- (R)-5-Diphosphomevalonate + ATP -> ADP + Carbon dioxide + Isopentenyl diphosphate + hydrogenphosphate in the cytosol. Diphosphomevalonate Decarboxylase, Cytosol, encoded by WP_001719266.1.
- Isopentenyl diphosphate <-> Dimethylallyl diphosphate in the cytosol. Isopentenyl-Diphosphate D-Isomerase (EC 5.3.3.2), encoded by WP_001192818.1 or EC2845650_RS17845.
- Farnesyl diphosphate <-> alpha-Farnesene + Diphosphate in the cytosol. (2E,6E)-farnesyl-diphosphate diphosphate-lyase(alpha-farnesene-forming), encoded by WP_001510143.1 or EC2845650_RS14705.
- ATP + (R)-mevalonate -> (R)-5-phosphonatomevalonate(3-) + ADP + proton in the cytosol. Mevalonate Kinase (ATP) Cytosol, encoded by WP_001612495.1 or EC2845650_RS14820.

Genes: WP_001719266.1, WP_001510143.1, EC2845650_RS14705, WP_001192818.1, EC2845650_RS17845, WP_001612495.1, EC2845650_RS14820